Reactions with no subsystem in an organism or community that the file does not name (part 7 of 7)
Subsystem of model_updatedBiggDatabase (BioSystemsUM/bit-analysis), a genome-scale metabolic model of an organism or community that the file does not name. It holds 1003 reactions and 472 genes.

857. h2o c+pgpditetdec c→h c+pi c+phosglcditetdec c (PTDGT__cytop)
   pgpditetdec_c_Phosphatidylglycerophosphate ditetradecanoyl + h2o c H2O H2O → pi c Phosphate + h c H+ + phosglcditetdec_c_Phosphatidylglycerol ditetradecanoyl  (cytosol)

858. g3pc c+h2o c→chol c+glyc3p c+h c (GPDDA1__cytop), EC 3.1.4.46, 3.1.4.2
   g3pc c Sn-Glycero-3-phosphocholine + h2o c H2O H2O → h c H+ + glyc3p c Glycerol 3-phosphate + chol c Choline C5H14NO  (cytosol)
   Genes: NP_214831

859. gdpmann c→gdpddman c+h2o c (GMAND__cytop), EC 4.2.1.47
   gdpmann c GDP-D-mannose → gdpddman c GDP-4-dehydro-6-deoxy-D-mannose + h2o c H2O H2O  (cytosol)
   Genes: NP_214626 or NP_216027

860. h2o c+selencysthne c→nh4 c+pyr c+selenlhcys c (SELCYH__cytop)
   selencysthne c L-selenocystathionine + h2o c H2O H2O → pyr c Pyruvate + nh4 c Ammonium + selenlhcys c Seleno-L-homocysteine  (cytosol)
   Genes: NP_218082 or NP_216810 or NP_214589

861. 2.0h l+2.0o2s l→h2o2 l+o2 l (SPODMl__cytop)
   2 o2s l Superoxide anion + 2 h l H+ → o2 l O2 O2 + h2o2 l Hydrogen peroxide  (lysosome)

862. pe pf 18 1 18 1 r+m4gacpail pf 18 0 18 1 16 0 r→dag pf 18 1 18 1 r+mem3gacpail pf 18 0 18 1 16 0 r (H4ET4er_18_1_18_1__cytop)
   m4gacpail pf 18 0 18 1 16 0 r Tetramannosyl-glucosaminyl-acylphosphatidyl inositol(plasmodium,C18:0,C18:1,C16:0) + pe pf 18 1 18 1 r Phosphatidyl ethanolamine(plasmodium,C18:1,C18:1) → dag pf 18 1 18 1 r Diacylglycerol(plasmodium,C18:1,C18:1) + mem3gacpail pf 18 0 18 1 16 0 r Mannosyl,phosphoethanolaminyl,trimannosyl-glucosaminyl-acylphosphatidyl inositol(plasmodium,C18:0,C18:1,C16:0)  (endoplasmic reticulum)

863. atp c+xylu D c→adp c+h c+xu5p D c (XYLK__cytop), EC 2.7.1.17
   xylu D c D-Xylulose + atp c ATP C10H12N5O13P3 → adp c ADP C10H12N5O10P2 + h c H+ + xu5p D c D-Xylulose 5-phosphate  (cytosol)
   Genes: NP_218213 or NP_215243

864. h2o c+cdpdtetdecglc c→cmp c+dtet12radecg3p c (CTLD__cytop)
   cdpdtetdecglc c CDP-1,2-ditetradecanoylglycerol + h2o c H2O H2O → cmp c CMP C9H12N3O8P + dtet12radecg3p_c_1,2-ditetradecanoyl-sn-glycerol 3-phosphate  (cytosol)

865. atp c+man c→adp c+h c+man6p c (HEX4__cytop), EC 2.7.1.1, 2.7.1.7
   man c D-Mannose + atp c ATP C10H12N5O13P3 → adp c ADP C10H12N5O10P2 + h c H+ + man6p c D-Mannose 6-phosphate  (cytosol)
   Genes: NP_215164

866. h2o c+o2 c+sarcs c→fald c+gly c+h2o2 c (SARCOX__cytop), EC 1.5.3.1
   sarcs c Sarcosine C3H7NO2 + h2o c H2O H2O + o2 c O2 O2 → h2o2 c Hydrogen peroxide + gly c Glycine + fald c Formaldehyde  (cytosol)
   Genes: NP_214929

867. h2o c+raffin c→gal c+sucr c (RAFGH__cytop), EC 3.2.1.22
   raffin c Raffinose C18H32O16 + h2o c H2O H2O → sucr_c_Sucrose C12H22O11 + gal c D-Galactose  (cytosol)

868. atp c+gal c→adp c+gal1p c+h c (GALKr__cytop), EC 2.7.1.6
   gal c D-Galactose + atp c ATP C10H12N5O13P3 → adp c ADP C10H12N5O10P2 + h c H+ + gal1p c Alpha-D-Galactose 1-phosphate  (cytosol)
   Genes: NP_215134

869. atp c+gal c→adp c+h c+dgal6p c (A6PAG__cytop)
   gal c D-Galactose + atp c ATP C10H12N5O13P3 → adp c ADP C10H12N5O10P2 + h c H+ + dgal6p c D-Galactose 6-phosphate  (cytosol)
   Genes: NP_215164

870. dgal6p c→tag6p D c (GAL6PI__cytop)
   dgal6p c D-Galactose 6-phosphate → tag6p D c D-Tagatose 6-phosphate  (cytosol)
   Genes: YP_177884

871. sucr c⇌pala c (ISOMS__cytop), EC 5.4.99.11
   sucr_c_Sucrose C12H22O11 ⇌ pala c Palatinose C12H22O11  (cytosol)

872. h2o c+sucr c→fru c+glc D c (SUCR__cytop), EC 3.2.1.26, 3.2.1.20, 2.4.1.4, 2.4.1.9, 3.2.1.10, 3.2.1.48, 2.4.1.10
   sucr_c_Sucrose C12H22O11 + h2o c H2O H2O → fru c D-Fructose + glc D c D-Glucose  (cytosol)
   Genes: NP_216987 or NP_214640

873. h2o c+fmet L c→for c+met L c (FMETDF_1__cytop)
   fmet L c N-formyl-L-methioninate + h2o c H2O H2O → for c Formate + met L c L-Methionine  (cytosol)
   Genes: NP_214943

874. amp c+atp c⇌2.0adp c (ADK1__cytop), EC 2.7.4.3
   amp c AMP C10H12N5O7P + atp c ATP C10H12N5O13P3 ⇌ 2 adp c ADP C10H12N5O10P2  (cytosol)
   Genes: NP_215247

875. 3c2hmp c⇌2ippm c+h2o c (IPPMIa__cytop), EC 4.2.1.33
   3c2hmp c 3-Carboxy-2-hydroxy-4-methylpentanoate ⇌ 2ippm c 2-Isopropylmaleate + h2o c H2O H2O  (cytosol)

876. h2o m+acon C m⇌icit m (ACN_b_m__cytop)
   h2o m H2O H2O + acon C m Cis-Aconitate ⇌ icit m Isocitrate  (mitochondria)
   Genes: NP_215991

877. h2o c+56dthm c→h c+3uib c (DHPM2__cytop), EC 3.5.2.2
   56dthm c 5,6-Dihydrothymine + h2o c H2O H2O → h c H+ + 3uib c 3-Ureidoisobutyrate  (cytosol)
   Genes: NP_215897

878. 5d4dglcr c→pyr c+2h3opp c (GLCRAL_1__cytop), EC 4.1.2.20
   5d4dglcr c 5 Dehydro 4 deoxy D glucarate C6H6O7 → 2h3opp c 2 Hydroxy 3 oxopropanoate C3H3O4 + pyr c Pyruvate  (cytosol)

879. atp c+gal bD c→adp c+h c+dgal6p c (A6PAG2__cytop)
   atp c ATP C10H12N5O13P3 + gal bD c Beta D-Galactose → adp c ADP C10H12N5O10P2 + h c H+ + dgal6p c D-Galactose 6-phosphate  (cytosol)
   Genes: NP_215164

880. h2o c+psuri5p c→2.0h c+r5p c+ura c (PURGL__cytop)
   psuri5p c Pseudouridine 5-phosphate + h2o c H2O H2O → r5p c Alpha-D-Ribose 5-phosphate + 2 h c H+ + ura c Uracil  (cytosol)
   Genes: NP_216227 or NP_217972 or NP_216056

881. 14glun c→glycogen c (GBEZY__cytop)
   14glun c 1 4 alpha D Glucosyl n C6H12O6 → glycogen c Glycogen C6H10O5  (cytosol)
   Genes: NP_215842

882. h2o c+cdpdhexdecglc c→cmp c+dhex12decg3p c (CHLD__cytop)
   cdpdhexdecglc c CDP-1,2-dihexadecanoylglycerol + h2o c H2O H2O → dhex12decg3p_c_1,2-dihexadecanoyl-sn-glycerol 3-phosphate + cmp c CMP C9H12N3O8P  (cytosol)

883. hcit c⇌hicit c (HCITI__cytop)
   hcit c 2 Hydroxybutane 1 2 4 tricarboxylate C7H7O7 ⇌ hicit c Homoisocitrate C7H7O7  (cytosol)

884. gthrd e+h2o e⇌cgly e+glu L e (GGTAe2__cytop), EC 3.4.19.13
   h2o e H2O H2O + gthrd e Reduced glutathione ⇌ glu L e L-Glutamate + cgly e Cys Gly C5H10N2O3S  (extracellular space)
   Genes: NP_216910 or NP_215287

885. acgam c+atp c→acgam6p c+adp c+h c (ACGAMK__cytop), EC 2.7.1.59
   acgam c N-Acetyl-D-glucosamine + atp c ATP C10H12N5O13P3 → adp c ADP C10H12N5O10P2 + h c H+ + acgam6p c N-Acetyl-D-glucosamine 6-phosphate  (cytosol)

886. adp c+ppap c⇌atp c+ival c (IPPT__cytop)
   adp c ADP C10H12N5O10P2 + ppap c Propanoyl phosphate ⇌ ival c Isovalerate + atp c ATP C10H12N5O13P3  (cytosol)

887. dhap h⇌g3p h (TPIh__cytop), EC 5.3.1.1
   dhap h Dihydroxyacetone phosphate ⇌ g3p h Glyceraldehyde 3-phosphate  (chloroplast)
   Genes: NP_215954

888. g3p h→pi h+mthgxl h (MGSA2c__cytop)
   g3p h Glyceraldehyde 3-phosphate → pi h Phosphate + mthgxl h Methylglyoxal  (chloroplast)

889. Lcyst c→co2 c+taur c (SALADC2__cytop), EC 4.1.1.15, 4.1.1.29
   Lcyst c L-Cysteate → co2 c CO2 CO2 + taur c Taurine C2H7NO3S  (cytosol)

890. gtp c+h2o c→ahdt c+for c+h c (GTPCI__cytop), EC 3.5.4.16
   h2o c H2O H2O + gtp c GTP C10H12N5O14P3 → for c Formate + h c H+ + ahdt c 2-Amino-4-hydroxy-6-(erythro-1,2,3-trihydroxypropyl)dihydropteridine triphosphate  (cytosol)
   Genes: NP_218126

891. ahdt c+h2o c→dhpmp c+h c+ppi c (DNTPPA__cytop), EC 3.6.1.67
   ahdt c 2-Amino-4-hydroxy-6-(erythro-1,2,3-trihydroxypropyl)dihydropteridine triphosphate + h2o c H2O H2O → h c H+ + ppi c Diphosphate + dhpmp c Dihydroneopterin monophosphate  (cytosol)

892. dhpmp c+h2o c→dhnpt c+pi c (DNMPPA__cytop)
   h2o c H2O H2O + dhpmp c Dihydroneopterin monophosphate → pi c Phosphate + dhnpt c Dihydroneopterin  (cytosol)

893. dhnpt c→6hmhpt c+gcald c (DHNPA2r__cytop), EC 4.1.2.25
   dhnpt c Dihydroneopterin → gcald c Glycolaldehyde + 6hmhpt c 6-hydroxymethyl dihydropterin  (cytosol)
   Genes: YP_177996

894. 4abz c+6hmhpt c→dhpt c+ppi c (DHPS2_2__cytop)
   4abz c 4-Aminobenzoate + 6hmhpt c 6-hydroxymethyl dihydropterin → dhpt c Dihydropteroate + ppi c Diphosphate  (cytosol)
   Genes: NP_215723 or YP_177997

895. 6hmhpt c+atp c→6hmhptpp c+amp c+h c (HPPK2__cytop), EC 2.7.6.3
   6hmhpt c 6-hydroxymethyl dihydropterin + atp c ATP C10H12N5O13P3 → 6hmhptpp c 6-hydroxymethyl-dihydropterin pyrophosphate + amp c AMP C10H12N5O7P + h c H+  (cytosol)
   Genes: NP_218123

896. 4abz c+6hmhptpp c→dhpt c+ppi c (DHPS2__cytop), EC 2.5.1.15
   6hmhptpp c 6-hydroxymethyl-dihydropterin pyrophosphate + 4abz c 4-Aminobenzoate → dhpt c Dihydropteroate + ppi c Diphosphate  (cytosol)
   Genes: NP_215723 or YP_177997

897. atp c+h2o c→adp c+h c+pi c (ATPM__cytop), EC 3.6.3.50, 3.6.3.51, 3.6.3.53, 3.6.3.54, 3.6.3.52, 3.6.1.15, 3.6.3.9, 3.6.3.8, 3.6.3.6, 3.6.3.7, 3.6.3.1, 3.6.3.5, 3.6.3.3, 3.6.3.4, 3.6.3.2, 3.6.3.10, 3.6.3.11, 3.6.3.12, 3.6.3.14, 3.6.3.15, 3.6.3.16, 3.6.3.17, 3.6.3.18, 3.6.3.19, 3.6.4.8, 3.6.4.7, 3.6.4.6, 3.6.4.5, 3.6.4.9, 3.6.3.20, 3.6.4.4, 3.6.3.21, 3.6.4.3, 3.6.3.22, 3.6.4.2, 3.6.4.1, 3.6.3.23, 3.6.3.24, 3.6.3.25, 3.6.3.26, 3.6.3.27, 3.6.3.28, 3.6.3.29, 3.6.3.31, 3.6.3.30, 3.6.3.32, 3.6.3.34, 3.6.3.33, 3.6.3.35, 3.6.3.36, 3.6.3.37, 3.6.3.38, 3.6.3.39, 3.6.1.8, 3.6.1.3, 3.6.3.40, 3.6.3.41, 3.6.4.10, 3.6.3.42, 3.6.3.43, 3.6.4.11, 3.6.1.5, 3.6.3.44, 3.6.4.12, 3.6.4.13, 3.6.3.46, 3.6.3.47, 3.6.3.48, 3.6.3.49
   atp c ATP C10H12N5O13P3 + h2o c H2O H2O → pi c Phosphate + adp c ADP C10H12N5O10P2 + h c H+  (cytosol)

898. atp c+gdp c⇌adp c+gtp c (NDPK1__cytop), EC 2.7.4.6
   gdp c GDP C10H12N5O11P2 + atp c ATP C10H12N5O13P3 ⇌ adp c ADP C10H12N5O10P2 + gtp c GTP C10H12N5O14P3  (cytosol)
   Genes: NP_216961

899. srcoa c+oct1decg3p c→coa c+di12octdecg3p c (SRCHD__cytop)
   srcoa c Stearoyl-CoA + oct1decg3p_c_1-octadecanoyl-sn-glycerol 3-phosphate → di12octdecg3p_c_1,2-dioctadecanoyl-sn-glycerol 3-phosphate + coa c Coenzyme A  (cytosol)
   Genes: NP_216698

900. atp c+h2o c+2.0cit e+fe3 e→adp c+2.0cit c+fe3 c+h c+pi c (FEDCabc__cytop)
   fe3 e Iron (Fe3+) [extracellular space] + 2 cit e Citrate [extracellular space] + atp c ATP C10H12N5O13P3 [cytosol] + h2o c H2O H2O [cytosol] → pi c Phosphate [cytosol] + adp c ADP C10H12N5O10P2 [cytosol] + h c H+ [cytosol] + fe3 c Iron (Fe3+) [cytosol] + 2 cit c Citrate [cytosol]

901. h2o c+malthp c→glc D c+malthx c (MLTG5__cytop), EC 3.2.1.20
   malthp c Maltoheptaose + h2o c H2O H2O → malthx c Maltohexaose + glc D c D-Glucose  (cytosol)
   Genes: NP_216987 or NP_214640

902. h2o c+malthx c→glc D c+maltpt c (MLTG4__cytop), EC 3.2.1.20
   malthx c Maltohexaose + h2o c H2O H2O → maltpt c Maltopentaose + glc D c D-Glucose  (cytosol)
   Genes: NP_216987 or NP_214640

903. h2o c+maltpt c→glc D c+maltttr c (MLTG3__cytop), EC 3.2.1.74, 3.2.1.20
   maltpt c Maltopentaose + h2o c H2O H2O → maltttr c Maltotetraose + glc D c D-Glucose  (cytosol)
   Genes: NP_216987 or NP_214640

904. h2o c+maltttr c→glc D c+malttr c (MLTG2__cytop)
   maltttr c Maltotetraose + h2o c H2O H2O → malttr c Maltotriose C18H32O16 + glc D c D-Glucose  (cytosol)
   Genes: NP_216987 or NP_214640

905. h2o c+malttr c→glc D c+malt c (MLTG1__cytop), EC 3.2.1.20
   malttr c Maltotriose C18H32O16 + h2o c H2O H2O → glc D c D-Glucose + malt c Maltose C12H22O11  (cytosol)
   Genes: NP_216987 or NP_214640

906. h2o c+malt c→2.0glc D c (MALT__cytop), EC 3.2.1.20
   h2o c H2O H2O + malt c Maltose C12H22O11 → 2 glc D c D-Glucose  (cytosol)
   Genes: NP_216987 or NP_214640

907. atp c+drib c→2dr5p c+adp c+h c (DRBK__cytop), EC 2.7.1.15
   drib c Deoxyribose C5H10O4 + atp c ATP C10H12N5O13P3 → adp c ADP C10H12N5O10P2 + h c H+ + 2dr5p c 2-Deoxy-D-ribose 5-phosphate  (cytosol)
   Genes: NP_216952

908. 2dr5p c→acald c+g3p c (DRPA__cytop), EC 4.1.2.4
   2dr5p c 2-Deoxy-D-ribose 5-phosphate → acald c Acetaldehyde + g3p c Glyceraldehyde 3-phosphate  (cytosol)
   Genes: NP_214992

909. g3pe c+h2o c→etha c+glyc3p c+h c (GPDDA2__cytop), EC 3.1.4.46, 3.1.4.2
   g3pe c Sn-Glycero-3-phosphoethanolamine + h2o c H2O H2O → h c H+ + glyc3p c Glycerol 3-phosphate + etha c Ethanolamine  (cytosol)
   Genes: NP_214831

910. dhap h→pi h+mthgxl h (MGSAc__cytop)
   dhap h Dihydroxyacetone phosphate → pi h Phosphate + mthgxl h Methylglyoxal  (chloroplast)

911. atp c+dgsn c→adp c+dgmp c+h c (DGNSK__cytop), EC 2.7.1.74, 2.7.1.145, 2.7.1.113
   dgsn c Deoxyguanosine + atp c ATP C10H12N5O13P3 → adp c ADP C10H12N5O10P2 + h c H+ + dgmp c DGMP C10H12N5O7P  (cytosol)
   Genes: NP_215905

912. 3hocoa c⇌h2o c+oc2coa c (ECOAH3__cytop), EC 4.2.1.17, 4.2.1.74
   3hocoa c (S)-3-Hydroxyoctanoyl-CoA ⇌ oc2coa c Trans-Oct-2-enoyl-CoA + h2o c H2O H2O  (cytosol)
   Genes: NP_217002 or NP_215420 or NP_215586 or NP_215658 or NP_215486 or NP_215657 or NP_218033 or NP_217347 or NP_214736 or NP_218291 or NP_217555 or NP_217195

913. fadh2 m+q8 m⇌fad m+q8h2 m (SUCD3_u8m__cytop)
   q8 m Ubiquinone-8 + fadh2 m Flavin adenine dinucleotide reduced ⇌ q8h2 m Ubiquinol-8 + fad m Flavin adenine dinucleotide oxidized  (mitochondria)

914. succ m+q8 m⇌fum m+q8h2 m (SUCDH_q8_m__cytop)
   succ m Succinate + q8 m Ubiquinone-8 ⇌ q8h2 m Ubiquinol-8 + fum m Fumarate  (mitochondria)

915. fadh2 m+fum m→fad m+succ m (FRDm__cytop), EC 1.3.5.1
   fadh2 m Flavin adenine dinucleotide reduced + fum m Fumarate → succ m Succinate + fad m Flavin adenine dinucleotide oxidized  (mitochondria)

916. gtp c+3.0h2o c→25drapp c+for c+2.0h c+ppi c (GTPCII2__cytop), EC 3.5.4.25
   3 h2o c H2O H2O + gtp c GTP C10H12N5O14P3 → for c Formate + 2 h c H+ + ppi c Diphosphate + 25drapp c 2,5-Diamino-6-(ribosylamino)-4-(3H)-pyrimidinone 5'-phosphate  (cytosol)
   Genes: NP_215931

917. pe pf 18 2 18 2 r+m4gacpail pf 18 0 18 1 16 0 r→dag pf 18 2 18 2 r+mem3gacpail pf 18 0 18 1 16 0 r (H4ET4er_18_2_18_2__cytop)
   m4gacpail pf 18 0 18 1 16 0 r Tetramannosyl-glucosaminyl-acylphosphatidyl inositol(plasmodium,C18:0,C18:1,C16:0) + pe pf 18 2 18 2 r Phosphatidyl ethanolamine(plasmodium,C18:2,C18:2) → mem3gacpail pf 18 0 18 1 16 0 r Mannosyl,phosphoethanolaminyl,trimannosyl-glucosaminyl-acylphosphatidyl inositol(plasmodium,C18:0,C18:1,C16:0) + dag pf 18 2 18 2 r Diacylglycerol(plasmodium,C18:2,C18:2)  (endoplasmic reticulum)

918. arab L c⇌rbl L c (ARAI__cytop), EC 5.3.1.5, 5.3.1.4
   arab L c L-Arabinose ⇌ rbl L c L-Ribulose  (cytosol)

919. atp c+rbl L c→adp c+h c+ru5p L c (RBK_L1__cytop), EC 2.7.1.16
   atp c ATP C10H12N5O13P3 + rbl L c L-Ribulose → adp c ADP C10H12N5O10P2 + h c H+ + ru5p L c L-Ribulose 5-phosphate  (cytosol)
   Genes: NP_218213

920. atp c+glc aD c→adp c+h c+g6p A c (GLUKA_1__cytop)
   glc aD c Alpha D-glucose + atp c ATP C10H12N5O13P3 → adp c ADP C10H12N5O10P2 + h c H+ + g6p A c Alpha-D-glucose 6 phosphate  (cytosol)
   Genes: NP_215164

921. h2o c+xtsn c→rib D c+xan c (XTSNH__cytop), EC 3.2.2.1
   xtsn c Xanthosine + h2o c H2O H2O → rib D c D-Ribose + xan c Xanthine  (cytosol)
   Genes: NP_217910

922. h2o c+tre6p c→g6p c+glc D c (TRE6PH__cytop), EC 3.2.1.122, 3.2.1.93
   tre6p c Alpha,alpha'-Trehalose 6-phosphate + h2o c H2O H2O → glc D c D-Glucose + g6p c D-Glucose 6-phosphate  (cytosol)
   Genes: NP_216987 or NP_214640

923. atp c+thm c→amp c+h c+thmpp c (TMDPK__cytop), EC 2.7.6.2
   atp c ATP C10H12N5O13P3 + thm c Thiamin → amp c AMP C10H12N5O7P + h c H+ + thmpp c Thiamine diphosphate  (cytosol)
   Genes: NP_216213

924. arab D c⇌rbl D c (ARABDI__cytop), EC 5.3.1.3
   arab D c D Arabinose C5H10O5 ⇌ rbl D c D-Ribulose  (cytosol)

925. atp c+rbl D c→adp c+h c+ru5p D c (RBK_Dr__cytop), EC 2.7.1.16, 2.7.1.47
   atp c ATP C10H12N5O13P3 + rbl D c D-Ribulose → adp c ADP C10H12N5O10P2 + h c H+ + ru5p D c D-Ribulose 5-phosphate  (cytosol)
   Genes: NP_218213

926. 15dap c+o2 c→h c+nh4 c+5aptn c (DAPO__cytop)
   15dap c 1,5-Diaminopentane + o2 c O2 O2 → h c H+ + 5aptn c 5-Aminopentanoate + nh4 c Ammonium  (cytosol)

927. pe pf 16 0 16 0 r+m4gacpail pf 18 0 18 1 16 0 r→dag pf 16 0 16 0 r+mem3gacpail pf 18 0 18 1 16 0 r (H4ET4er_16_0_16_0__cytop)
   m4gacpail pf 18 0 18 1 16 0 r Tetramannosyl-glucosaminyl-acylphosphatidyl inositol(plasmodium,C18:0,C18:1,C16:0) + pe pf 16 0 16 0 r Phosphatidyl ethanolamine(plasmodium,C16:0,C16:0) → dag pf 16 0 16 0 r Diacylglycerol(plasmodium,C16:0,C16:0) + mem3gacpail pf 18 0 18 1 16 0 r Mannosyl,phosphoethanolaminyl,trimannosyl-glucosaminyl-acylphosphatidyl inositol(plasmodium,C18:0,C18:1,C16:0)  (endoplasmic reticulum)

928. 3htdcoa c⇌h2o c+td2coa c (ECOAH6__cytop), EC 4.2.1.17, 4.2.1.74
   3htdcoa c (S)-3-Hydroxytetradecanoyl-CoA ⇌ td2coa c Trans-Tetradec-2-enoyl-CoA + h2o c H2O H2O  (cytosol)
   Genes: NP_217002 or NP_215420 or NP_215586 or NP_215658 or NP_215486 or NP_215657 or NP_218033 or NP_217347 or NP_214736 or NP_218291 or NP_217555 or NP_217195

929. h2o c+pgp pf 16 0 18 1 c→pi c+pglyc pf 16 0 18 1 c (PGPP_pf__cytop)
   pgp pf 16 0 18 1 c Phosphatidyl glycerophsophate(plasmodium) + h2o c H2O H2O → pi c Phosphate + pglyc pf 16 0 18 1 c Phosphatidyl glycerol(plasmodium)  (cytosol)

930. pdx5p c+selcys c→ala L c+h c+pydx5p c+seln c (SELCYSLY2__cytop)
   pdx5p c Pyridoxine 5'-phosphate + selcys c Selenocysteine → pydx5p c Pyridoxal 5'-phosphate + h c H+ + seln c Selenide + ala L c L-Alanine  (cytosol)

931. palmcoa c+hex1decg3p c→coa c+dhex12decg3p c (PCHD__cytop)
   palmcoa c Palmitoyl-CoA + hex1decg3p c 1-hexadecanoyl-sn-glycerol 3-phosphate → dhex12decg3p_c_1,2-dihexadecanoyl-sn-glycerol 3-phosphate + coa c Coenzyme A  (cytosol)
   Genes: NP_216698

932. 23dhmb c→3mob c+h2o c (DHAD1__cytop), EC 4.2.1.9
   23dhmb c (R)-2,3-Dihydroxy-3-methylbutanoate → 3mob c 3-Methyl-2-oxobutanoate + h2o c H2O H2O  (cytosol)
   Genes: NP_214703

933. fe2 c+srch c→2.0h c+sheme c (SHCHF_2__cytop), EC 4.99.1.4
   srch c Sirohydrochlorin C42H38N4O16 + fe2 c Fe2+ mitochondria → sheme c Siroheme C42H36FeN4O16 + 2 h c H+  (cytosol)
   Genes: NP_216909

934. alltn c+h2o c→alltt c+h c (ALLTN__cytop), EC 3.5.2.5
   alltn c Allantoin + h2o c H2O H2O → h c H+ + alltt c Allantoate  (cytosol)
   Genes: NP_215897

935. alltt c+h2o c⇌urdglyc c+urea c (ALLTAHr__cytop), EC 3.5.3.4
   alltt c Allantoate + h2o c H2O H2O ⇌ urdglyc c (-)-Ureidoglycolate + urea c Urea CH4N2O  (cytosol)

936. atp c+hco3 c+urea c→adp c+h c+pi c+allphn c (UREASE__cytop), EC 6.3.4.6
   urea c Urea CH4N2O + atp c ATP C10H12N5O13P3 + hco3 c Bicarbonate → pi c Phosphate + adp c ADP C10H12N5O10P2 + h c H+ + allphn_c_Allophanate C2H3N2O3  (cytosol)
   Genes: NP_214777

937. atp c+hom L c→adp c+h c+phom c (HSK__cytop), EC 2.7.1.39
   hom L c L-Homoserine + atp c ATP C10H12N5O13P3 → adp c ADP C10H12N5O10P2 + h c H+ + phom c O-Phospho-L-homoserine  (cytosol)
   Genes: NP_215812

938. h2o c+phom c→pi c+thr L c (THRS__cytop), EC 4.2.3.1
   phom c O-Phospho-L-homoserine + h2o c H2O H2O → pi c Phosphate + thr L c L-Threonine  (cytosol)
   Genes: NP_215811

939. atp c+thr L c+trnathr c→amp c+ppi c+thrtrna c (THRTRS__cytop), EC 6.1.1.3
   thr L c L-Threonine + atp c ATP C10H12N5O13P3 + trnathr c TRNA(Thr) → amp c AMP C10H12N5O7P + ppi c Diphosphate + thrtrna c L-Threonyl-tRNA(Thr)  (cytosol)
   Genes: NP_217130

940. thr L c→2obut c+nh4 c (THRD_L__cytop), EC 4.3.1.19
   thr L c L-Threonine → 2obut c 2-Oxobutanoate + nh4 c Ammonium  (cytosol)
   Genes: NP_216075

941. atp c+fru B c→adp c+f6p c+h c (ABFPT2__cytop)
   fru B c Beta-D-fructose + atp c ATP C10H12N5O13P3 → adp c ADP C10H12N5O10P2 + h c H+ + f6p c D-Fructose 6-phosphate  (cytosol)

942. h2o c+pgpdihexdec c→h c+pi c+phosglcdihexdec c (PGHHPD__cytop)
   pgpdihexdec_c_Phosphatidylglycerophosphate dihexadecanoyl + h2o c H2O H2O → pi c Phosphate + h c H+ + phosglcdihexdec_c_Phosphatidylglycerol dihexadecanoyl  (cytosol)

943. 2.0h2o c+dextrin c→2.0glc D c (MLTG6__cytop)
   dextrin c Dextrin C12H20O10 + 2 h2o c H2O H2O → 2 glc D c D-Glucose  (cytosol)
   Genes: NP_216987 or NP_214640

944. atp c+2ins c→adp c+dhap c+2.0h c+msa c (INSCR__cytop)
   2ins c 2-Inosose + atp c ATP C10H12N5O13P3 → adp c ADP C10H12N5O10P2 + 2 h c H+ + dhap c Dihydroxyacetone phosphate + msa c Malonate semialdehyde  (cytosol)

945. 5mta c+h2o c→5mtr c+ade c (MTAN__cytop), EC 3.2.2.16, 3.2.2.9
   h2o c H2O H2O + 5mta c 5-Methylthioadenosine → ade c Adenine + 5mtr c 5-Methylthio-D-ribose  (cytosol)
   Genes: NP_214605

946. 5mtr c+atp c→adp c+h c+5mdr1p c (MTRK__cytop), EC 2.7.1.100
   5mtr c 5-Methylthio-D-ribose + atp c ATP C10H12N5O13P3 → adp c ADP C10H12N5O10P2 + h c H+ + 5mdr1p c 5-Methylthio-5-deoxy-D-ribose 1-phosphate  (cytosol)

947. 5mdr1p c⇌5mdru1p c (MTRI__cytop), EC 5.3.1.23
   5mdr1p c 5-Methylthio-5-deoxy-D-ribose 1-phosphate ⇌ 5mdru1p c 5-Methylthio-5-deoxy-D-ribulose 1-phosphate  (cytosol)

948. 5mdru1p c→2h3k5m c (DM1PE_2__cytop)
   5mdru1p c 5-Methylthio-5-deoxy-D-ribulose 1-phosphate → 2h3k5m c 2 hydroxy 3 keto 5 methylthiopentenyl 1 phosphate C6H8O6PS  (cytosol)

949. h2o c+0.0112dag3p BS c→pi c+0.0112dgr BS c (PAP_BS__cytop)
   0.01 12dag3p BS c 1 2 diacyl sn glycerol 3 phosphate C3436H6572O800P100 + h2o c H2O H2O → pi c Phosphate + 0.01 12dgr BS c 1 2 diacylglycerol C3436H6672O500  (cytosol)

950. 56dura c+h2o c→cala c (DHPD__cytop), EC 3.5.2.2
   56dura c 5,6-dihydrouracil + h2o c H2O H2O → cala c N-Carbamoyl-beta-alanine  (cytosol)
   Genes: NP_215897

951. 3hhcoa c⇌h2o c+hx2coa c (ECOAH2__cytop), EC 4.2.1.17, 4.2.1.74
   3hhcoa c (S)-3-Hydroxyhexanoyl-CoA ⇌ hx2coa c Trans-Hex-2-enoyl-CoA + h2o c H2O H2O  (cytosol)
   Genes: NP_217002 or NP_215420 or NP_215586 or NP_215658 or NP_215657 or NP_215486 or NP_218033 or NP_217347 or NP_214736 or NP_217555 or NP_218291 or NP_217195

952. 568.0h2o l+polypep l→72.0ala L c+12.0arg L c+20.0asn L c+30.0asp L c+6.0cys L c+8.0gln L c+24.0glu L c+40.0gly c+38.0his L c+72.0leu L c+44.0lys L c+6.0met L c+30.0phe L c+28.0pro L c+32.0ser L c+32.0thr L c+6.0trp L c+12.0tyr L c+62.0val L c (HBD2__cytop)
   polypep l Polypeptide [lysosome] + 568 h2o l H2O H2O [lysosome] → 32 thr L c L-Threonine [cytosol] + 12 arg L c L-Arginine [cytosol] + 40 gly c Glycine [cytosol] + 24 glu L c L-Glutamate [cytosol] + 20 asn L c L-Asparagine [cytosol] + 38 his L c L-Histidine [cytosol] + 6 trp L c L-Tryptophan [cytosol] + 72 ala L c L-Alanine [cytosol] + 62 val L c L-Valine [cytosol] + 6 cys L c L-Cysteine [cytosol] + 12 tyr L c L-Tyrosine [cytosol] + 28 pro L c L-Proline [cytosol] + 72 leu L c L-Leucine [cytosol] + 6 met L c L-Methionine [cytosol] + 44 lys L c L-Lysine [cytosol] + 30 asp L c L-Aspartate [cytosol] + 30 phe L c L-Phenylalanine [cytosol] + 32 ser L c L-Serine [cytosol] + 8 gln L c L-Glutamine [cytosol]

953. atp c+leu L c+trnaleu c→amp c+leutrna c+ppi c (LEUTRS__cytop), EC 6.1.1.4
   leu L c L-Leucine + trnaleu c TRNA(Leu) + atp c ATP C10H12N5O13P3 → amp c AMP C10H12N5O7P + leutrna c L-Leucyl-tRNA(Leu) + ppi c Diphosphate  (cytosol)
   Genes: NP_214555

954. atp c+phe L c+trnaphe c→amp c+phetrna c+ppi c (PHETRS__cytop), EC 6.1.1.20
   trnaphe c TRNA(Phe) + phe L c L-Phenylalanine + atp c ATP C10H12N5O13P3 → amp c AMP C10H12N5O7P + phetrna c L-Phenylalanyl-tRNA(Phe) + ppi c Diphosphate  (cytosol)
   Genes: NP_216165

955. atp c+ser L c+trnasecys c→amp c+ppi c+sertrna sec c (SERTRS2__cytop), EC 6.1.1.11
   ser L c L-Serine + trnasecys c TRNA(SeCys) + atp c ATP C10H12N5O13P3 → amp c AMP C10H12N5O7P + ppi c Diphosphate + sertrna sec c L-Seryl-tRNA(Sec)  (cytosol)
   Genes: NP_218351

956. atp c+ser L c+trnaser c→amp c+ppi c+sertrna c (SERTRS__cytop), EC 6.1.1.11
   trnaser c TRNA(Ser) + ser L c L-Serine + atp c ATP C10H12N5O13P3 → amp c AMP C10H12N5O7P + sertrna c L-Seryl-tRNA(Ser) + ppi c Diphosphate  (cytosol)
   Genes: NP_218351

957. atp c+ser L c+trnasecys c→amp c+ppi c+sectrnasec c (SERLTRN__cytop)
   ser L c L-Serine + trnasecys c TRNA(SeCys) + atp c ATP C10H12N5O13P3 → amp c AMP C10H12N5O7P + sectrnasec c L-Seryl-tRNA(Sec) + ppi c Diphosphate  (cytosol)

958. ser L c→h c+h2o c+a2m2prpnte c (SERDA__cytop)
   ser L c L-Serine → h c H+ + a2m2prpnte c 2-aminoprop-2-enoate + h2o c H2O H2O  (cytosol)
   Genes: NP_214583

959. ser L c→nh4 c+pyr c (SERD_L__cytop), EC 4.3.1.15, 4.3.1.19, 4.3.1.17
   ser L c L-Serine → pyr c Pyruvate + nh4 c Ammonium  (cytosol)
   Genes: NP_214583

960. atp c+trnatyr c+tyr L c→amp c+ppi c+tyrtrna c (TYRTRS__cytop), EC 6.1.1.1
   trnatyr c TRNA(Tyr) + tyr L c L-Tyrosine + atp c ATP C10H12N5O13P3 → amp c AMP C10H12N5O7P + tyrtrna c L-Tyrosyl-tRNA(Tyr) + ppi c Diphosphate  (cytosol)
   Genes: NP_216205

961. dhor S c+o2 c→h2o2 c+orot c (DHORDi__cytop), EC 1.3.99.11
   dhor S c (S)-Dihydroorotate + o2 c O2 O2 → h2o2 c Hydrogen peroxide + orot c Orotate C5H3N2O4  (cytosol)

962. dcmp c+h2o c→dcyt c+pi c (NTD3__cytop), EC 3.1.3.5, 3.1.3.89
   dcmp c DCMP C9H12N3O7P + h2o c H2O H2O → pi c Phosphate + dcyt c Deoxycytidine  (cytosol)

963. h2o c+cdpoctdecglc c→cmp c+dgdi12octdec c (COLD__cytop)
   cdpoctdecglc c CDP-1,2-dioctadecanoylglycerol + h2o c H2O H2O → cmp c CMP C9H12N3O8P + dgdi12octdec_c_1,2-Diacyl-sn-glycerol dioctadecanoyl  (cytosol)

964. ser L h+thf h⇌gly h+h2o h+mlthf h (GHMT2rc__cytop)
   ser L h L-Serine + thf h 5,6,7,8-Tetrahydrofolate ⇌ gly h Glycine + mlthf h 5,10-Methylenetetrahydrofolate + h2o h H2O H2O  (chloroplast)
   Genes: YP_177787 or NP_214584

965. atp c+gtp c→amp c+gdptp c+h c (GTPDPK__cytop), EC 2.7.6.5
   atp c ATP C10H12N5O13P3 + gtp c GTP C10H12N5O14P3 → amp c AMP C10H12N5O7P + gdptp c Guanosine 3'-diphosphate 5'-triphosphate + h c H+  (cytosol)
   Genes: NP_217099

966. g1p c+h2o c→glc D c+pi c (G1PP__cytop), EC 3.1.3.10
   g1p c D-Glucose 1-phosphate + h2o c H2O H2O → pi c Phosphate + glc D c D-Glucose  (cytosol)

967. h2o c+frmd c→for c+nh4 c (FORAMD__cytop), EC 3.5.1.49
   frmd c Formamide + h2o c H2O H2O → for c Formate + nh4 c Ammonium  (cytosol)

968. 36dahx c→h c+dah35 c (DH36M__cytop)
   36dahx c (3S)-3,6-Diaminohexanoate → h c H+ + dah35 c (3S,5S)-3,5-diaminohexanoate  (cytosol)

969. h2o h+myrsACP h→ACP h+h h+ttdca h (FA140ACPHi_1__cytop), EC 3.1.2.14
   myrsACP h Myristoyl-ACP (n-C14:0ACP) + h2o h H2O H2O → h h H+ + ttdca h Tetradecanoate (n-C14:0) + ACP h Acyl carrier protein  (chloroplast)

970. accoa h+ACP h⇌acACP h+coa h (ACOATA_1__cytop), EC 2.3.1.180, 2.3.1.179, 2.3.1.86, 2.3.1.85, 2.3.1.41, 2.3.1.38
   ACP h Acyl carrier protein + accoa h Acetyl-CoA ⇌ acACP h Acetyl-ACP + coa h Coenzyme A  (chloroplast)
   Genes: NP_215047

971. acACP h+h h+malACP h→ACP h+actACP h+co2 h (3OAS40_h__cytop)
   acACP h Acetyl-ACP + malACP h Malonyl-[acyl-carrier protein] + h h H+ → actACP h Acetoacetyl-ACP + co2 h CO2 CO2 + ACP h Acyl carrier protein  (chloroplast)
   Genes: NP_216761 or NP_215047

972. actACP h+h h+nadph h⇌nadp h+3haACP h (3OAR40c__cytop)
   actACP h Acetoacetyl-ACP + h h H+ + nadph h Nicotinamide adenine dinucleotide phosphate - reduced ⇌ nadp h Nicotinamide adenine dinucleotide phosphate + 3haACP h (3R)-3-Hydroxyacyl-[acyl-carrier protein]  (chloroplast)
   Genes: NP_217373 or NP_215999 or NP_215442 or NP_218047 or NP_215201 or YP_177905 or NP_215283 or NP_215660 or NP_215866 or NP_216457 or NP_216444 or NP_218065 or NP_218076 or NP_218066 or NP_214662 or NP_217266 or NP_216518

973. 3ohexACP h+h h+nadph h⇌3hhexACP h+nadp h (3OAR60_1__cytop), EC 1.1.1.100, 2.3.1.86, 2.3.1.85
   h h H+ + nadph h Nicotinamide adenine dinucleotide phosphate - reduced + 3ohexACP h 3-Oxohexanoyl-[acyl-carrier protein] ⇌ 3hhexACP h (R)-3-Hydroxyhexanoyl-[acyl-carrier protein] + nadp h Nicotinamide adenine dinucleotide phosphate  (chloroplast)
   Genes: NP_217373 or NP_215999 or NP_215442 or NP_218047 or NP_215201 or YP_177905 or NP_215283 or NP_215660 or NP_215866 or NP_216457 or NP_216444 or NP_218065 or NP_218076 or NP_218066 or NP_214662 or NP_217266 or NP_216518

974. 3omrsACP h+h h+nadph h⇌3hmrsACP h+nadp h (3OAR140_1__cytop), EC 1.1.1.100, 2.3.1.86, 2.3.1.85
   h h H+ + nadph h Nicotinamide adenine dinucleotide phosphate - reduced + 3omrsACP h 3-Oxotetradecanoyl-[acyl-carrier protein] ⇌ nadp h Nicotinamide adenine dinucleotide phosphate + 3hmrsACP h (R)-3-Hydroxytetradecanoyl-[acyl-carrier protein]  (chloroplast)
   Genes: NP_217373 or NP_215999 or NP_215442 or NP_218047 or NP_215201 or YP_177905 or NP_215283 or NP_215660 or NP_215866 or NP_216457 or NP_216444 or NP_218065 or NP_218076 or NP_218066 or NP_214662 or NP_217266 or NP_216518

975. 3odecACP h+h h+nadph h⇌3hdecACP h+nadp h (3OAR100_1__cytop), EC 1.1.1.100, 2.3.1.86, 2.3.1.85
   3odecACP h 3-Oxodecanoyl-[acyl-carrier protein] + h h H+ + nadph h Nicotinamide adenine dinucleotide phosphate - reduced ⇌ nadp h Nicotinamide adenine dinucleotide phosphate + 3hdecACP h (R)-3-Hydroxydecanoyl-[acyl-carrier protein]  (chloroplast)
   Genes: NP_217373 or NP_215999 or NP_215442 or NP_218047 or NP_215201 or YP_177905 or NP_215283 or NP_215660 or NP_215866 or NP_216457 or NP_216444 or NP_218065 or NP_218076 or NP_218066 or NP_214662 or NP_217266 or NP_216518

976. 3oddecACP h+h h+nadph h⇌3hddecACP h+nadp h (3OAR120_1__cytop), EC 1.1.1.100, 2.3.1.86, 2.3.1.85
   h h H+ + nadph h Nicotinamide adenine dinucleotide phosphate - reduced + 3oddecACP h 3-Oxododecanoyl-[acyl-carrier protein] ⇌ nadp h Nicotinamide adenine dinucleotide phosphate + 3hddecACP h (R)-3-Hydroxydodecanoyl-[acyl-carrier protein]  (chloroplast)
   Genes: NP_217373 or NP_215999 or NP_215442 or NP_218047 or NP_215201 or YP_177905 or NP_215283 or NP_215660 or NP_215866 or NP_216457 or NP_216444 or NP_218065 or NP_218076 or NP_218066 or NP_214662 or NP_217266 or NP_216518

977. gthox h+h h+nadph h⇌2.0gthrd h+nadp h (GDR_nadp_h__cytop), EC 1.8.1.7
   h h H+ + nadph h Nicotinamide adenine dinucleotide phosphate - reduced + gthox h Oxidized glutathione ⇌ nadp h Nicotinamide adenine dinucleotide phosphate + 2 gthrd h Reduced glutathione  (chloroplast)
   Genes: YP_177756 or NP_214976

978. 2.0gthrd h+grxox h→gthox h+grxrd h (GRXRc__cytop)
   2 gthrd h Reduced glutathione + grxox h Glutaredoxin (oxidized) → grxrd h Glutaredoxin (reduced) + gthox h Oxidized glutathione  (chloroplast)

979. gthox h+plrxrd h→2.0gthrd h+plrxox h (PLRXRc__cytop)
   plrxrd h Plasmoredoxin,reduced + gthox h Oxidized glutathione → 2 gthrd h Reduced glutathione + plrxox h Plasmoredoxin,oxidized  (chloroplast)

980. 3opalmACP h+h h+nadph h⇌3hpalmACP h+nadp h (3OAR160_1__cytop), EC 1.1.1.100, 2.3.1.86, 2.3.1.85
   h h H+ + nadph h Nicotinamide adenine dinucleotide phosphate - reduced + 3opalmACP h 3-Oxohexadecanoyl-[acyl-carrier protein] ⇌ nadp h Nicotinamide adenine dinucleotide phosphate + 3hpalmACP h R-3-hydroxypalmitoyl-[acyl-carrier protein]  (chloroplast)
   Genes: NP_217373 or NP_215999 or NP_215442 or NP_218047 or NP_215201 or YP_177905 or NP_215283 or NP_215660 or NP_215866 or NP_216457 or NP_216444 or NP_218065 or NP_218076 or NP_218066 or NP_214662 or NP_217266 or NP_216518

981. 3ooctACP h+h h+nadph h⇌3hoctACP h+nadp h (3OAR80_1__cytop), EC 1.1.1.100, 2.3.1.86, 2.3.1.85
   h h H+ + nadph h Nicotinamide adenine dinucleotide phosphate - reduced + 3ooctACP h 3-Oxooctanoyl-[acyl-carrier protein] ⇌ nadp h Nicotinamide adenine dinucleotide phosphate + 3hoctACP h (R)-3-Hydroxyoctanoyl-[acyl-carrier protein]  (chloroplast)
   Genes: NP_217373 or NP_215999 or NP_215442 or NP_218047 or NP_215201 or YP_177905 or NP_215283 or NP_215660 or NP_215866 or NP_216457 or NP_216444 or NP_218065 or NP_218076 or NP_218066 or NP_214662 or NP_217266 or NP_216518

982. butACP h+h h+malACP h→3ohexACP h+ACP h+co2 h (3OAS60_h__cytop)
   butACP h Butyryl-ACP (n-C4:0ACP) + malACP h Malonyl-[acyl-carrier protein] + h h H+ → co2 h CO2 CO2 + ACP h Acyl carrier protein + 3ohexACP h 3-Oxohexanoyl-[acyl-carrier protein]  (chloroplast)
   Genes: NP_216761

983. h h+malACP h+ocACP h→3odecACP h+ACP h+co2 h (3OAS100_h__cytop)
   malACP h Malonyl-[acyl-carrier protein] + h h H+ + ocACP h Octanoyl-ACP (n-C8:0ACP) → 3odecACP h 3-Oxodecanoyl-[acyl-carrier protein] + co2 h CO2 CO2 + ACP h Acyl carrier protein  (chloroplast)
   Genes: NP_216761

984. 4.0h h+uppg3 h→4.0co2 h+cpppg3 h (UPPDC1_1__cytop), EC 4.1.1.37
   4 h h H+ + uppg3 h Uroporphyrinogen III → cpppg3 h Coproporphyrinogen III + 4 co2 h CO2 CO2  (chloroplast)
   Genes: NP_217194

985. dhap h+h h+nadh h⇌glyc3p h+nad h (G3PD1__cytop), EC 1.1.1.94, 1.1.1.8
   nadh h Nicotinamide adenine dinucleotide - reduced + h h H+ + dhap h Dihydroxyacetone phosphate ⇌ glyc3p h Glycerol 3-phosphate + nad h Nicotinamide adenine dinucleotide  (chloroplast)
   Genes: NP_217498

986. ddcaACP h+h h+malACP h→3omrsACP h+ACP h+co2 h (3OAS140_h__cytop)
   ddcaACP h Dodecanoyl-ACP (n-C12:0ACP) + malACP h Malonyl-[acyl-carrier protein] + h h H+ → co2 h CO2 CO2 + ACP h Acyl carrier protein + 3omrsACP h 3-Oxotetradecanoyl-[acyl-carrier protein]  (chloroplast)
   Genes: NP_216761

987. h h+hexACP h+malACP h→3ooctACP h+ACP h+co2 h (3OAS80_h__cytop)
   hexACP h Hexanoyl-ACP (n-C6:0ACP) + malACP h Malonyl-[acyl-carrier protein] + h h H+ → co2 h CO2 CO2 + ACP h Acyl carrier protein + 3ooctACP h 3-Oxooctanoyl-[acyl-carrier protein]  (chloroplast)
   Genes: NP_216761

988. dcaACP h+h h+malACP h→3oddecACP h+ACP h+co2 h (3OAS120_h__cytop)
   malACP h Malonyl-[acyl-carrier protein] + h h H+ + dcaACP h Decanoyl-ACP (n-C10:0ACP) → co2 h CO2 CO2 + ACP h Acyl carrier protein + 3oddecACP h 3-Oxododecanoyl-[acyl-carrier protein]  (chloroplast)
   Genes: NP_216761

989. h h+malACP h+myrsACP h→3opalmACP h+ACP h+co2 h (3OAS160_h__cytop)
   myrsACP h Myristoyl-ACP (n-C14:0ACP) + malACP h Malonyl-[acyl-carrier protein] + h h H+ → 3opalmACP h 3-Oxohexadecanoyl-[acyl-carrier protein] + co2 h CO2 CO2 + ACP h Acyl carrier protein  (chloroplast)
   Genes: NP_216761

990. atp c+glcn D c→6pgc c+adp c+h c (GNKr__cytop), EC 2.7.1.12
   glcn__D_c_D Gluconate C6H11O7 + atp c ATP C10H12N5O13P3 → adp c ADP C10H12N5O10P2 + h c H+ + 6pgc c 6-Phospho-D-gluconate  (cytosol)
   Genes: NP_218213 or NP_215243

991. h2o m+acon C m⇌cit m (ACN_a_m__cytop)
   h2o m H2O H2O + acon C m Cis-Aconitate ⇌ cit m Citrate  (mitochondria)
   Genes: NP_215991

992. g1p c⇌g1p B c (G6PI_1_2__cytop)
   g1p c D-Glucose 1-phosphate → g1p B c Beta D Glucose 1 phosphate C6H11O9P  (cytosol)
   Genes: NP_217825 or NP_217584 Closed in the default model.

993. 2400.0cdpglyc c+d12dg BS c→2400.0cmp c+2400.0h c+lipo4 24 BS c (LIPO4S24_BS__cytop)
   2400 cdpglyc c CDPglycerol C12H19N3O13P2 + d12dg BS c Diglucosyl 1 2 diacylglycerol C4636H8672O1500 → 2400 h c H+ + 2400 cmp c CMP C9H12N3O8P + lipo4 24 BS c Lipoteichoic acid n24 linked unsubstituted C11836H23072O13500P2400  (cytosol)

994. h2o h+palmACP h→ACP h+h h+hdca h (FA160ACPHi_1__cytop), EC 3.1.2.14
   palmACP h Palmitoyl-ACP (n-C16:0ACP) + h2o h H2O H2O → h h H+ + hdca h Hexadecanoate (n-C16:0) + ACP h Acyl carrier protein  (chloroplast)

995. atp c+thm c→adp c+h c+thmmp c (TMK__cytop), EC 2.7.1.89
   atp c ATP C10H12N5O13P3 + thm c Thiamin → adp c ADP C10H12N5O10P2 + h c H+ + thmmp c Thiamin monophosphate  (cytosol)

996. atp c+gdp c→amp c+h c+ppgpp c (GDPDPK__cytop), EC 2.7.6.5
   gdp c GDP C10H12N5O11P2 + atp c ATP C10H12N5O13P3 → amp c AMP C10H12N5O7P + ppgpp c Guanosine 3',5'-bis(diphosphate) + h c H+  (cytosol)
   Genes: NP_217099

997. pe pf 16 0 18 2 r+m4gacpail pf 18 0 18 1 16 0 r→dag pf 16 0 18 2 r+mem3gacpail pf 18 0 18 1 16 0 r (H4ET4er_16_0_18_2__cytop)
   m4gacpail pf 18 0 18 1 16 0 r Tetramannosyl-glucosaminyl-acylphosphatidyl inositol(plasmodium,C18:0,C18:1,C16:0) + pe pf 16 0 18 2 r Phosphatidyl ethanolamine(plasmodium,C16:0,C18:2) → dag pf 16 0 18 2 r Diacylglycerol(plasmodium,C16:0,C18:2) + mem3gacpail pf 18 0 18 1 16 0 r Mannosyl,phosphoethanolaminyl,trimannosyl-glucosaminyl-acylphosphatidyl inositol(plasmodium,C18:0,C18:1,C16:0)  (endoplasmic reticulum)

998. adocbi c+gtp c→adocbip c+gdp c+h c (GDOCBIK__cytop)
   adocbi c Adenosyl cobinamide + gtp c GTP C10H12N5O14P3 → gdp c GDP C10H12N5O11P2 + h c H+ + adocbip c Adenosyl cobinamide phosphate  (cytosol)
   Genes: NP_214768

999. 3hddcoa c⇌h2o c+trans dd2coa c (ECOAH5_1__cytop), EC 4.2.1.17, 4.2.1.74
   3hddcoa c (S)-3-Hydroxydodecanoyl-CoA ⇌ trans dd2coa c Trans Dodec 2 enoyl CoA C33H52N7O17P3S + h2o c H2O H2O  (cytosol)
   Genes: NP_217002 or NP_215420 or NP_215586 or NP_215658 or NP_215657 or NP_215486 or NP_218033 or NP_217347 or NP_214736 or NP_217555 or NP_218291 or NP_217195

1000. h2o c+0.01pglyp BS c→pi c+0.01pgly BS c (PGPPH_BS__cytop)
   0.01 pglyp BS c Phosphatidylglycerophosphate B subtilis C3736H7172O1300P200 + h2o c H2O H2O → pi c Phosphate + 0.01 pgly BS c Phosphatidylglycerol B subtils C3736H7272O1000P100  (cytosol)

1001. adp c+m2butp c→atp c+m2but c (OAKGB__cytop)
   adp c ADP C10H12N5O10P2 + m2butp c 2-methylbutanoyl-phosphate → m2but c 2-Methylbutyric acid + atp c ATP C10H12N5O13P3  (cytosol)

1002. udcpp c+ugmda c→uagmda c+ump c (PAPPT3__cytop), EC 2.7.8.13
   udcpp c Undecaprenyl phosphate + ugmda c UDP-N-acetylmuramoyl-L-alanyl-D-glutamyl-meso-2,6-diaminopimeloyl-D-alanyl-D-alanine → uagmda c Undecaprenyl-diphospho-N-acetylmuramoyl-L-alanyl-D-glutamyl-meso-2,6-diaminopimeloyl-D-alanyl-D-alanine + ump c UMP C9H11N2O9P  (cytosol)
   Genes: NP_216672

1003. h2o c+thexdecenoylcoa c⇌p3almcoa c (TRE6PP2__cytop)
   h2o c H2O H2O + thexdecenoylcoa_c_Trans hexadecenoyl-coa ⇌ p3almcoa c (S)-3-Hydroxyhexadecanoyl-CoA  (cytosol)